Reactions with no subsystem in an organism or community that the file does not name (part 3 of 9)
Subsystem of rc_C_griseus (natJimenez/eukaryo_methods), a genome-scale metabolic model of an organism or community that the file does not name. It holds 1450 reactions and 1250 genes.

305. purine nucleoside phosphorylase;purine-nucleoside:phosphate ribosyltransferase, EC 2.4.2.1
   phosphate + Purine-Ribonucleosides <=> Purine-Bases + alpha-D-ribose-1-phosphate  (system)
   Genes: EGW13141.1
   Rhea 19808; KEGG R08368

306. steryl ester hydrolase, EC 3.1.1.13
   lanosteryl oleate + H2O => lanosterol + oleate + H+  (system)
   Genes: EGV91921.1 or EGV91922.1 or EGV91923.1 or EGV91924.1 or EGV91927.1 or EGV91928.1 or EGV91935.1
   Evidence: PMID 10672016

307. lanosterol,reduced ferredoxin:oxygen oxidoreductase (14-methyl cleaving), EC 1.14.15.36
   6 Reduced ferredoxin + lanosterol + 3 oxygen + 6 H+ <=> 4,4-dimethyl-5-alpha-cholesta-8,14,24-trien-3-beta-ol + 6 Oxidized ferredoxin + formate + 4 H2O  (system)
   Genes: EGV95701.1
   KEGG R12323

308. oleate ethyl ester synthase
   ethanol + oleate + H+ => ethyl oleate + H2O  (system)
   Evidence: PMID 1429692

309. sn-glycero-3-phospho-1-inositol phosphodiesterase, EC 3.1.4.44
   sn-glycero-3-phospho-1-inositol + H2O => sn-glycerol 3-phosphate + myo-inositol + H+  (system)
   Genes: EGW09417.1
   Rhea 16502; KEGG R01193

310. palmitoylethanolamine deacylase;palmitoyl ethanolamide amidohydrolase;palmitoylethanolamide amidohydrolase, EC 3.5.1.60
   palmitoyl ethanolamide + H2O => ethanolamine + palmitate  (system)
   Genes: EGV94571.1

311. trans-4-hexen-3-one reductase
   trans-4-hexen-3-one + NADPH + H+ => hexan-3-one + NADP+  (system)
   Genes: EGW05976.1
   Evidence: PMID 21169366

312. 2-dihydro-NADP oxidase, EC 1.6.3.5
   1,2-dihydro-beta-NADP + oxygen + H+ => hydrogen peroxide + NADP+  (system)
   Genes: EGW14725.1
   Rhea 40400

313. chenodeoxycholoyl-CoA:propanoyl-CoA C-acyltransferase, EC 2.3.1.176
   CoA + 3alpha,7alpha-dihydroxy-24-oxo-5beta-cholestanoyl CoA => chenodeoxycholoyl-CoA + propanoyl-CoA  (system)
   Genes: EGV97950.1

314. very-long-chain 3-hydroxyacyl-CoA dehydratase, EC 4.2.1.134
   Very-Long-Chain-3-Hydroxyacyl-CoAs => Very-Long-Chain-Trans-23-Dehydroacyl-CoA + H2O  (system)
   Genes: EGV96410.1
   Rhea 45813

315. very-long-chain enoyl-CoA reductase, EC 1.3.1.93
   NADPH + H+ + Very-Long-Chain-Trans-23-Dehydroacyl-CoA => NADP+ + Very-long-Chain-234-Saturated-acyl-CoAs  (system)
   Genes: EGW00658.1
   Rhea 14475

316. very-long-chain acyl-CoA dehydrogenase, EC 1.3.8.9
   ETF-Oxidized + H+ + Very-long-Chain-234-Saturated-acyl-CoAs => ETF-Reduced + Very-Long-Chain-Trans-23-Dehydroacyl-CoA  (system)
   Genes: EGV93057.1 or EGV93918.1
   Rhea 19182

317. S-2-methylbutryl-CoA:FAD oxidoreductase;2-methylbutanoyl-CoA dehydrogenase, EC 1.3.8.5
   2-methylbutanoyl-CoA + ETF-Oxidized + H+ <=> (E)-2-methylcrotonoyl-CoA + ETF-Reduced  (system)
   Genes: EGW10501.1
   Rhea 43783; KEGG R03169

318. butanoyl-CoA dehydrogenase;butyryl-CoA dehydrogenase, EC 1.3.8.1
   butanoyl-CoA + ETF-Oxidized + H+ <=> crotonyl-CoA + ETF-Reduced  (system)
   Genes: EGW10595.1
   Evidence: PMID 13130521, 13319294, 13130522, 7601336
   Rhea 24006; KEGG R01178

319. electron transfer flavoprotein-ubiquinone oxidoreductase, EC 1.5.5.1
   ETF-Reduced + Ubiquinones => ETF-Oxidized + H+ + Ubiquinols  (system)
   Genes: EGV99772.1
   Rhea 24053; KEGG R04433

320. sarcosine dehydrogenase
   2 ETF-Oxidized + 3 H+ + sarcosine + THF-GLU-N => 5-10-METHENYL-THF-GLU-N + 2 ETF-Reduced + glycine  (system)
   Genes: EGW07295.1

321. medium-chain acyl-CoA dehydrogenase, EC 1.3.8.7
   ETF-Oxidized + Medium-Chain-234-Saturated-acyl-CoAs + H+ => ETF-Reduced + medium-Chain-Trans-23-Dehydroacyl-CoA  (system)
   Genes: EGV93594.1

322. decanoyl-CoA dehydrogenase;medium-chain acyl-CoA dehydrogenase, EC 1.3.8.7
   decanoyl-CoA + ETF-Oxidized + H+ => ETF-Reduced + (2E)-dec-2-enoyl-CoA  (system)
   Genes: EGV93594.1
   Rhea 28355

323. long-chain-acyl-CoA dehydrogenase, EC 1.3.8.8
   ETF-Oxidized + Long-Chain-234-Saturated-acyl-CoAs + H+ => ETF-Reduced + Long-Chain-Trans-23-Dehydroacyl-CoA  (system)
   Genes: EGV91943.1
   KEGG R00392

324. 3-hydroxyacyl-CoA dehydrogenase;long-chain-enoyl-CoA hydratase, EC 4.2.1.74
   Long-Chain-Trans-23-Dehydroacyl-CoA + H2O => Long-Chain-3S-Hydroxyacyl-CoAs  (system)
   Genes: EGV95842.1

325. short-chain acyl-CoA dehydrogenase, EC 1.3.8.1
   ETF-Oxidized + H+ + Short-Chain-234-Saturated-acyl-CoAs => ETF-Reduced + Short-Chain-Trans-23-Dehydroacyl-CoA  (system)
   Genes: EGV92949.1 or EGW10595.1
   Rhea 47197

326. myristoyl-CoA dehydrogenase, EC 1.3.8.8
   ETF-Oxidized + H+ + myristoyl-CoA => (2E)-tetradec-2-enoyl-CoA + ETF-Reduced  (system)
   Genes: EGV91943.1
   Rhea 28359

327. isovaleryl-CoA dehydrogenase;isovaleryl-CoA:FAD oxidoreductase, EC 1.3.8.4
   ETF-Oxidized + isovaleryl-CoA + H+ => 3-methylcrotonyl-CoA + ETF-Reduced  (system)
   Genes: EGW14858.1
   Rhea 12277; KEGG R04096

328. protein-acetyllysine deacetylase
   CPD3O-0 + H2O => acetate + Protein-L-lysine  (system)

329. protein-lysine 6-oxidase, EC 1.4.3.13
   oxygen + Protein-L-lysine + H2O => ammonium + CPD-8649 + hydrogen peroxide  (system)
   Rhea 24545; KEGG R04239

330. RING-type E3 ubiquitin transferase, EC 2.3.2.27
   Protein-L-lysine + S-ubiquitinyl-UCP-E2-L-cysteine => PROTEIN-N-UBIQUITYL-LYSINE + H+ + Ubiquitin-carrier-protein-E2-L-cysteine  (system)

331. S-ubiquitinyl-[E1 ubiquitin-activating enyzyme]-L-cysteine:[E2 ubiquitin-conjugating enzyme] ubiquitinyl transferase;ubiquitin-conjugating enzyme E2, EC 2.3.2.23
   S-ubiquitinyl-UAP-E1-L-cysteine + Ubiquitin-carrier-protein-E2-L-cysteine => S-ubiquitinyl-UCP-E2-L-cysteine + Ubiquitin-activating-protein-E1-L-cys  (system)

332. HECT-type E3 ubiquitin transferase, EC 2.3.2.26
   HECT-Ubiquitin-carrier-protein-E3-L-cys + S-ubiquitinyl-UCP-E2-L-cysteine => S-ubiquitinyl-HECT-E3-UCP-L-cysteine + Ubiquitin-carrier-protein-E2-L-cysteine  (system)

333. HECT-type E3 ubiquitin transferase, EC 2.3.2.26
   Protein-L-lysine + S-ubiquitinyl-HECT-E3-UCP-L-cysteine => HECT-Ubiquitin-carrier-protein-E3-L-cys + PROTEIN-N-UBIQUITYL-LYSINE + H+  (system)

334. ubiquitin-activating enzyme;ubiquitin:[E1 ubiquitin-activating enzyme] ligase;NEDD8-activating enzyme E1 catalytic subunit, EC 6.2.1.45
   ATP + Ubiquitin-C-Terminal-Glycine + Ubiquitin-activating-protein-E1-L-cys => AMP + diphosphate + S-ubiquitinyl-UAP-E1-L-cysteine  (system)
   Genes: EGW05017.1 or EGW08922.1 or EGW14761.1
   KEGG R03876

335. ubiquitin-conjugating enzyme E2 (E3-independent), EC 2.3.2.24
   E3-independent-Ubiquitin-E2-L-cysteine + S-ubiquitinyl-UAP-E1-L-cysteine => S-ubiquitinyl-E3-independent-E2-Cys + Ubiquitin-activating-protein-E1-L-cys  (system)
   Genes: EGW02704.1 or EGW04692.1

336. ubiquitin-conjugating enzyme E2 (E3-independent), EC 2.3.2.24
   Protein-L-lysine + S-ubiquitinyl-E3-independent-E2-Cys => E3-independent-Ubiquitin-E2-L-cysteine + PROTEIN-N-UBIQUITYL-LYSINE + H+  (system)
   Genes: EGW02704.1 or EGW04692.1

337. N-terminal E2 ubiquitin-conjugating enzyme
   N-terminal-specific-UCP-E2-L-cysteine + S-ubiquitinyl-UAP-E1-L-cysteine => S-ubi-N-term-specific-UCP-E2-L-cysteine + Ubiquitin-activating-protein-E1-L-cys  (system)
   Genes: EGV94917.1

338. N-terminal E2 ubiquitin-conjugating enzyme
   N-terminal-Amino-Acids + S-ubi-N-term-specific-UCP-E2-L-cysteine => N-terminal-specific-UCP-E2-L-cysteine + N-terminal-ubiquitinyl-proteins + H+  (system)
   Genes: EGV94917.1

339. glycerophosphodiester phosphodiesterase;L-1-glycerophophorylethanolamine phosphodiesterase, EC 3.1.4.46, 3.1.4.2
   sn-glycero-3-phosphoethanolamine + H2O => ethanolamine + sn-glycerol 3-phosphate + H+  (system)
   Genes: EGV92398.1
   Evidence: PMID 18083802
   Rhea 29320

340. 3-hydroxyisobutyrate dehydrogenase, EC 1.1.1.31
   (S)-3-hydroxy-isobutanoate + NAD+ => (S)-methylmalonate-semialdehyde + NADH + H+  (system)
   Genes: EGW08863.1
   Rhea 17682; KEGG R02047

341. oleoyl-CoA: lysophosphatidate acyltransferase;oleoyl-CoA:lysophosphatidate acyltransferase;acyl-CoA:lyso-phosphatidate acyltransferase, EC 2.3.1.51
   1-oleoyl-sn-glycerol 3-phosphate + oleoyl-CoA => CoA + dioleoyl phosphatidate  (system)
   Genes: EGV99228.1
   Evidence: PMID 20016004

342. Ap4A synthetase
   2 ATP + H+ => P1,P4-bis(5'-adenosyl) tetraphosphate + diphosphate  (system)
   Genes: EGW12975.1
   Rhea 34935

343. 2'-deoxycytidine kinase, EC 2.7.1.74, 2.7.1.145
   ATP + 2'-deoxycytidine => ADP + dCMP + H+  (system)
   Genes: EGV98592.1 or EGW00581.1

344. 2'-deoxycytidine kinase (UTP), EC 2.7.1.74
   2'-deoxycytidine + UTP <=> dCMP + H+ + UDP  (system)
   Genes: EGW00581.1

345. TriacylGlycerol Lipase;all-trans-retinyl ester hydrolase, EC 3.1.1.3
   Dietary-retinyl-esters + H2O => all-trans-retinol + Fatty-Acids + H+  (system)
   Genes: EGV97759.1 or EGV99897.1 or EGW05872.1 or EGW09118.1 or EGW11684.1 or EGW15167.1

346. cellular retinol-binding protein
   all-trans-retinol + Cellular-Retinol-Binding-Proteins => CRPB-all-trans-Retinol  (system)
   Genes: EGW00468.1

347. all-trans-retinol dehydrogenase, EC 1.1.1.105
   CRPB-all-trans-Retinol + NAD+ => CRPB-all-trans-Retinal + NADH + H+  (system)
   Genes: EGV97044.1 or EGW02255.1 or EGW12483.1 or EGW12484.1 or EGW12485.1 or EGW12486.1 or EGW13887.1 or EGW14485.1
   Rhea 48489

348. all-trans-retinal dehydrogenase, EC 1.2.1.36
   CRPB-all-trans-Retinal + NAD+ + H2O => Cellular-Retinol-Binding-Proteins + NADH + 2 H+ + all-trans-retinoate  (system)
   Genes: EGV99895.1 or EGW02516.1 or EGW02517.1 or EGW06556.1 or EGW14239.1
   Evidence: PMID 4312676

349. lecithin:all-trans retinol acyltransferase, EC 2.3.1.135
   CRPB-all-trans-Retinol + PHOSPHATIDYLCHOLINE => 2-Acylglycero-Phosphocholines + All-trans-Retinyl-Esters + Cellular-Retinol-Binding-Proteins  (system)
   Genes: EGV95976.1

350. all-trans-retinyl-ester hydrolase, EC 3.1.1.1
   All-trans-Retinyl-Esters + H2O => all-trans-retinol + Fatty-Acids + H+  (system)
   Evidence: PMID 3793734

351. plasma retinol-binding protein
   all-trans-retinol + Retinol-Binding-Proteins <=> RPB-Retinol  (system)
   Genes: EGV98678.1

352. L-1,2-propanediol reductase;L-1,2-propanediol dehydrogenase
   NAD+ + (S)-propane-1,2-diol <=> hydroxyacetone + NADH + H+  (system)
   Genes: EGV98808.1 or EGW01393.1 or EGW14051.1 or EGW14052.1 or EGW14053.1
   Rhea 28667

353. acetol monooxygenase
   hydroxyacetone + oxygen + Red-NADPH-Hemoprotein-Reductases => 1,1-dihydroxypropan-2-one + Ox-NADPH-Hemoprotein-Reductases + H2O  (system)
   Genes: EGW02827.1 or EGW03088.1 or EGW13565.1

354. [heparan sulfate]-alpha-D-N-sulfoglucosamine 3-O-sulfotransferase, EC 2.8.2.23
   Heparan-sulfate-D-GlcNS + 3'-phosphoadenylyl-sulfate => adenosine 3',5'-bisphosphate + Heparan-sulfate-3-N-disulfate + H+  (system)
   Genes: EGW04833.1 or EGW10207.1
   Rhea 15462

355. decanoyl-CoA hydrolase;Cytosolic acyl coenzyme A thioester hydrolase, EC 3.1.2.2
   decanoyl-CoA + H2O => CoA + decanoate + H+  (system)
   Genes: EGW01631.1 or EGW01632.1 or EGW01634.1 or EGW01635.1 or EGW01636.1 or EGW01637.1 or EGW10852.1

356. dimethylaniline monooxygenase, EC 1.14.13.8
   NADPH + N,N-dimethylaniline + oxygen + H+ => NADP+ + N,N-dimethylaniline-N-oxide + H2O  (system)
   Genes: EGW03294.1 or EGW03295.1 or EGW09227.1 or EGW10325.1 or EGW10326.1
   Rhea 24469; KEGG R03344

357. diphthinemdashammonia ligase, EC 6.3.1.14
   ammonium + ATP + DIPHTINE => AMP + DIPHTHAMIDE + diphosphate + H+  (system)
   Genes: EGV92901.1
   Rhea 19754; KEGG R03613

358. alpha-galactosidase, EC 3.2.1.22
   Alpha-D-Galactosides + H2O => alpha-D-galactopyranose + Non-Galactosylated-Galactose-Acceptors  (system)
   Genes: EGV94173.1

359. aldose-1-epimerase;mutarotase;Aldose 1-epimerase;galactose-1-epimerase, EC 5.1.3.3
   beta-D-galactopyranose <=> alpha-D-galactopyranose  (system)
   Genes: EGV93512.1
   Rhea 28678

360. 16S rRNA m5C1407 methyltransferase, EC 2.1.1.178
   16S-rRNA-cytosine1407 + S-adenosyl-L-methionine => 16S-rRNA-5-O-methylcytosine1407 + S-adenosyl-L-homocysteine + H+  (system)
   Genes: EGV95000.1 or EGW02046.1
   Rhea 42757

361. chenodeoxycholate beta-D-galactosyltransferase
   UDP-alpha-D-galactose + chenodeoxycholate => beta-D-galactosyl-chenodeoxycholate + UDP  (system)
   Genes: EGW05318.1

362. (2E)-2-ethylidene-4-hydroxy-5-methyl-3(2H)-furanone reductase, EC 1.3.1.105
   (2E)-2-ethylidene-4-hydroxy-5-methyl-3(2H)-furanone + NADPH + H+ => homofuraneol + NADP+  (system)
   Genes: EGV98822.1
   Evidence: PMID 17636940

363. lipoamide reductase
   dihydrolipoamide + NADP+ <=> lipoamide + NADPH + H+  (system)
   Genes: EGV97593.1 or EGV97594.1 or EGV97695.1 or EGW09691.1
   Evidence: PMID 8769129

364. lipoamide reductase
   dihydrolipoamide + NAD+ <=> lipoamide + NADH + H+  (system)
   Genes: EGV93120.1 or EGV96423.1
   Evidence: PMID 8769129

365. tRNAHis guanylyltransferase, EC 2.7.7.79
   ATP + GTP + H2O + p-his-tRNAS => AMP + 2 diphosphate + H+ + pGp-his-tRNAs  (system)
   Genes: EGW01405.1

366. melatonin 6-hydroxylase, EC 1.14.14.1
   melatonin + oxygen + Red-NADPH-Hemoprotein-Reductases => 6-hydroxymelatonin + Ox-NADPH-Hemoprotein-Reductases + H2O  (system)
   Genes: EGV93515.1 or EGW02097.1 or EGW02098.1

367. 3,5,7,9,11,13,15,17,19-nonaoxohenicosanoate reductase
   3,5,7,9,11,13,15,17,19-nonaoxohenicosanoyl-[acp] + NADPH + H+ => 9-hydroxy-3,5,7,11,13,15,17,19-octaoxohenicosanoyl-[acp] + NADP+  (system)
   Genes: EGW11568.1 or EGW11572.1

368. galactosylceramide alpha-2,3-sialyltransferase, EC 2.4.99.9
   A-GALACTOSYLCERAMIDE + CMP-N-acetyl-beta-neuraminate => CMP + Ganglioside-GM4 + H+  (system)
   Genes: EGW12432.1

369. 18S rRNA (guanine1575-N7)-methyltransferase, EC 2.1.1.309
   Guanine1575-in-18StRNAs + S-adenosyl-L-methionine => S-adenosyl-L-homocysteine + N7-methylGuanine1575-in-18StRNAs  (system)
   Genes: EGW01819.1

370. 3-cis-octenoyl-CoA isomerase, EC 5.3.3.8
   (3Z)-oct-3-enoyl-CoA <=> (2E)-oct-2-enoyl-CoA  (system)
   Genes: EGV94025.1 or EGV98225.1 or EGV98226.1 or EGW11734.1

371. cyclic pyranopterin monophosphate synthase, EC 4.6.1.17
   (8S)-3',8-cyclo-7,8-dihydroguanosine 5'-triphosphate => diphosphate + cyclic pyranopterin phosphate  (system)
   Genes: EGW05572.1
   Rhea 49581

372. molybdopterin synthase, EC 2.8.1.12
   cyclic pyranopterin phosphate + 2 Thiocarboxylated-MPT-synthases + H2O => molybdopterin + 2 MPT-Synthase-small-subunits + 4 H+  (system)
   Genes: EGV92180.1
   Rhea 26334

373. molybdopterin adenylyltransferase, EC 2.7.7.75
   ATP + molybdopterin + H+ => molybdopterin adenine dinucleotide + diphosphate  (system)
   Genes: EGW02217.1
   Rhea 31332

374. UDP-galactose:beta-N-acetyl-glucosamine beta-1,3-galactosyltransferase;globotetraosylceramide beta-1,3-galactosyltransferase;N-acetyl-beta-D-glucosaminide beta-(1,3)-galactosyltransferase, EC 2.4.1.86
   BETA-ACETYLGLUCOSAMINIDE + UDP-alpha-D-galactose => H+ + UDP + beta-Gal-13-beta-GlcNac-R  (system)
   Genes: EGV99836.1 or EGW11225.1 or EGW12928.1
   Rhea 53433

375. beta-D-galactosyl-1,3-N-acetyl-D-glucosaminyl-glycoprotein alpha-2,3-N-acetylneuraminyltransferase, EC 2.4.99.2
   CMP-N-acetyl-beta-neuraminate + beta-Gal-13-beta-GlcNac-R => CMP + H+ + aNeuAc-23-bGal-13-bGlcNAC-R  (system)
   Genes: EGW08115.1

376. alpha-N-acetylneuraminyl-(2rarr3)-beta-D-galactosyl-(1rarr3)-N-acetyl-beta-D-glucosamine alpha-(1,4) fucosyltransferase;alpha-N-acetylneuraminyl-(2rarr3)-beta-D-galactosyl-(1rarr3)-N-acetyl-beta-D-glucosamine 4-L-fucosyltransferase, EC 2.4.1.65
   GDP-beta-L-fucose + aNeuAc-23-bGal-13-bGlcNAC-R => GDP + H+ + sLea-Antigen  (system)
   Genes: EGV93733.1 or EGV93734.1

377. type 1 precursor disaccharide 4-L-fucosyltransferase;type 1 precursor alpha-(1,4) fucosyltransferase, EC 2.4.1.65
   GDP-beta-L-fucose + beta-Gal-13-beta-GlcNac-R => GDP + Lewis-a-epitope + H+  (system)
   Genes: EGV93733.1 or EGV93734.1
   Rhea 23628; KEGG R04553

378. tRNA U34 hydroxylase
   oxygen + 2 tRNA-uridine34 => 2 5-HYDROXYU34-TRNA  (system)
   Genes: EGW07922.1

379. alpha mannosidase, EC 3.2.1.24
   Alpha-D-Mannosides + H2O => alpha-D-mannopyranose + Non-Glycosylated-sugar-Acceptors  (system)
   Genes: EGW03783.1

380. alkaline phosphatase, EC 3.1.3.1
   Orthophosphoric-Monoesters + H2O => Alcohols + phosphate  (system)
   Genes: EGW09022.1 or EGW09023.1 or EGW09024.1 or EGW12202.1
   Rhea 15018; KEGG R00626

381. 2-acyl-1-alkyl-sn-glycerol ethanolaminephosphotransferase, EC 2.7.8.1
   1-Alkyl-2-acyl-glycerol + CDP-ethanolamine => 1-Alkyl-2-acyl-glycerol-P-Etn + CMP + H+  (system)
   Genes: EGV93313.1 or EGV95846.1 or EGW03536.1

382. phosphatidylcholine:plasmenylethanolamine N-arachidonoyltransferase
   1-arachidonoyl-PC + Alkyl-enyl-acyl-gly-P-EtOH-amines => 2-Acylglycero-Phosphocholines + N-Ara-Ethanolamine-Plasmalogen + H+  (system)
   Genes: EGW09149.1

383. tRNA (cytosine34-C5)-methyltransferase;tRNA cytosine34-C5)-methyltransferase, EC 2.1.1.203, 2.1.1.202
   Cytosine-34-tRNA-Precursors + S-adenosyl-L-methionine => 5-METHYLCYTOSINE-34-TRNA-PRECURSORS + S-adenosyl-L-homocysteine + H+  (system)
   Genes: EGW11600.1
   Rhea 42941

384. ecdysone-phosphate phosphatase
   ecdysone 22-phosphate + H2O => ecdysone + phosphate  (system)
   Genes: EGW02910.1
   Evidence: PMID 19524123

385. lactosylceramide alpha-2,6-sialyltransferase, EC 2.4.99.1
   CMP-N-acetyl-beta-neuraminate + Lactosyl-Ceramides => CMP + CPD-442 + H+  (system)
   Genes: EGV98818.1 or EGW01981.1
   Rhea 21552; KEGG R03489

386. alkenylglycerophosphocholine phosphodiesterase, EC 3.1.4.39
   CPD-563 + H2O => 1-Alkenyl-phosphoglycerol + choline + H+  (system)
   Genes: EGV99680.1 or EGW04714.1 or EGW04715.1 or EGW08241.1 or EGW09847.1 or EGW13959.1 or EGW14458.1

387. mRNA triphosphatase;mRNA 5prime-triphosphate phosphatase, EC 3.1.3.33
   5-ppp-Pur-mRNA + H2O => CPD-8630 + H+ + phosphate  (system)
   Genes: EGV92274.1 or EGV93811.1
   KEGG R02249

388. mRNA guanylyltransferase, EC 2.7.7.50
   CPD-8630 + GTP + 2 H+ => G5-pppR-mRNAs + diphosphate  (system)
   Genes: EGV92274.1 or EGV93811.1
   KEGG R03828

389. mRNA (guanine-N7)-methyltransferase;guanine-N7 methyltransferase, EC 2.1.1.56
   G5-pppR-mRNAs + S-adenosyl-L-methionine => S-adenosyl-L-homocysteine + H+ + m7G5-pppR-mRNAs  (system)
   Genes: EGV99325.1
   KEGG R03805

390. cap1 methyltransferase, EC 2.1.1.57
   S-adenosyl-L-methionine + m7G5-pppR-mRNAs => S-adenosyl-L-homocysteine + H+ + m7G5-pppRm-mRNAs  (system)
   Genes: EGW12112.1
   Rhea 19618; KEGG R03922

391. phosphatidylinositol-3,5-bisphosphate 3-phosphatase, EC 3.1.3.95
   1-PHOSPHATIDYL-1D-MYO-INOSITOL-35-BISPH + H2O => 1-PHOSPHATIDYL-1D-MYO-INOSITOL-5-PHOSPHA + phosphate  (system)
   Genes: EGV96620.1 or EGW00889.1 or EGW00932.1 or EGW06184.1 or EGW06630.1 or EGW10586.1 or EGW12304.1 or EGW12792.1
   Evidence: PMID 11676921
   Rhea 39020

392. phosphatidylinositol-5-phosphate 5-phosphatase
   1-PHOSPHATIDYL-1D-MYO-INOSITOL-5-PHOSPHA + H2O => L-1-phosphatidyl-inositols + phosphate  (system)
   Genes: EGW03951.1
   Evidence: PMID 12878591

393. 23S rRNA pseudouridine746 synthase, EC 5.4.99.29
   23S-rRNA-uridine746 => 23S-rRNA-pseudouridine746  (system)
   Genes: EGW04390.1
   Rhea 42549

394. phosphatidylinositol sn-1 afylhydrolase
   Phosphatidylinositols + H2O => 2-Acyl-1-lysophosphatidylinositols + Fatty-Acids + H+  (system)
   Genes: EGW01220.1

395. 2,4-dienoyl-CoA reductase
   (2E,4E)-tetradeca-2,4-dienoyl-CoA + NADPH + H+ => (3E)-tetradec-3-enoyl-CoA + NADP+  (system)
   Genes: EGW04366.1
   Evidence: PMID 19830908

396. but-1-en-3-one reductase
   but-3-en-2-one + NADPH + H+ => butan-2-one + NADP+  (system)
   Genes: EGW05976.1
   Evidence: PMID 21169366

397. dicarbonyl reductase
   diacetyl + NADPH + H+ => ACETOIN + NADP+  (system)
   Genes: EGW06279.1 or EGW06280.1 or EGW06281.1

398. hexadecanal dehydrogenase, EC 1.2.1.3
   NAD+ + palmitaldehyde + H2O => NADH + palmitate + 2 H+  (system)
   Genes: EGW01285.1 or EGW01286.1 or EGW12364.1

399. indole monooxygenase
   indole + oxygen + Red-NADPH-Hemoprotein-Reductases => indoxyl + Ox-NADPH-Hemoprotein-Reductases + H2O  (system)
   Genes: EGW02827.1

400. L-dopa O-methyltransferase, EC 2.1.1.6
   L-dopa + S-adenosyl-L-methionine => S-adenosyl-L-homocysteine + 3-O-methyldopa + H+  (system)
   Genes: EGV97595.1

401. phenylethylamine oxidase, EC 1.4.3.4
   oxygen + 2-phenylethylamine + H2O => ammonium + hydrogen peroxide + phenylacetaldehyde  (system)
   Genes: EGV97092.1
   Evidence: PMID 4748552

402. L-glyceraldehyde 3-phosphate reductase
   L-glyceraldehyde 3-phosphate + NADPH + H+ => sn-glycerol 3-phosphate + NADP+  (system)
   Genes: EGW12424.1

403. 2-hydroxyparaconate dioxygenase
   2-hydroxyparaconate + oxygen => itatartarate + 2 H+  (system)
   Genes: EGW06107.1

404. 5-hydroxyindole acetaldehyde reductase, EC 1.1.1.1
   5-hydroxyindole acetaldehyde + NADH + H+ => 5-hydroxytryptophol + NAD+  (system)
   Genes: EGW14413.1 or EGW15111.1 or EGW15117.1

405. steroid 17-alpha-hydroxylase/17,20 lyase, EC 1.14.14.19
   C21-Steroids + oxygen + Red-NADPH-Hemoprotein-Reductases => 17a-hydroxy-C21-steroids + Ox-NADPH-Hemoprotein-Reductases + H2O  (system)
   Genes: EGW01962.1
   KEGG R02131

406. 3beta-hydroxysteroid dehydrogenase/C4-decarboxylase, EC 1.1.1.418
   3beta-hydroxy-4alpha-carboxy-sterols + NAD+ => 3-Oxosteroids + CO2 + NADH  (system)
   Genes: EGV94139.1

407. ketoisocaproate dioxygenase
   4-methyl-2-oxopentanoate + oxygen => CO2 + 3-hydroxy-3-methylbutanoate  (system)
   Genes: EGV94599.1 or EGW07470.1
   Evidence: PMID 10989443

408. lactose beta-galactosidase;lactase;lactose galactohydrolase, EC 3.2.1.108
   CPD-15972 + H2O => beta-D-galactopyranose + Glucopyranose  (system)
   Genes: EGV98875.1 or EGW00948.1 or EGW04314.1 or EGW14111.1
   Rhea 10076; KEGG R01100

409. R06114, EC 3.2.1.23, 3.2.1.108
   Lactose (G10504) + H2O <=> D-Glucose + beta-D-galactopyranose  (system)
   Genes: EGW00948.1 or EGV98875.1 or EGW04314.1 or EGV98978.1
   KEGG R06114

410. Cyanoglycoside glucohydrolase, EC 3.2.1.21
   Cyanoglycoside + H2O <=> D-Glucose + Cyanohydrin  (system)
   Genes: EGW00948.1 or EGV98875.1 or EGW04314.1 or EGV98978.1
   KEGG R04949

411. oleuropein 2-beta-D-glucohydrolase, EC 3.2.1.206
   oleuropein + H2O <=> D-Glucose + Oleuropein aglycone  (system)
   Genes: EGW00948.1
   Rhea 55743; KEGG R11942

412. Cytosolic acyl coenzyme A thioester hydrolase;acyl-CoA thioesterase
   (3E,5Z)-tetradeca-3,5-dienoyl-CoA + H2O => CoA + (3E,5Z)-tetradecadienoate + H+  (system)
   Genes: EGW10852.1

413. 2'-5' oligoadenylate synthetase, EC 2.7.7.84
   3 ATP + H+ => pppA2'p5'A2'p5'A + 2 diphosphate  (system)
   Evidence: PMID 272640, 14636576, 17408844
   Rhea 34408

414. nucleoside triphosphate phosphatase;nucleoside-triphosphatase, EC 3.6.1.15
   Nucleoside-Triphosphates + H2O => Nucleoside-Diphosphates + H+ + phosphate  (system)
   Genes: EGW03340.1
   Rhea 23681; KEGG R02319

415. nucleoside diphosphate phosphohydrolase, EC 3.6.1.6
   Nucleoside-Diphosphates + H2O => Nucleoside-Monophosphates + H+ + phosphate  (system)
   Genes: EGV91975.1 or EGW14614.1
   KEGG R00329

416. all-trans-retinyl-palmitate hydrolase, EC 3.1.1.64
   all-trans-retinyl palmitate + H2O => 11-cis-retinol + palmitate + H+  (system)
   Genes: EGV93975.1
   Evidence: PMID 3793734, 19490105
   Rhea 31778

417. retinal-binding protein
   11-cis-retinol + Retinaldehyde-binding-proteins => 11C-Retinol-RALBPs  (system)
   Genes: EGW03260.1 or EGW09395.1 or EGW10312.1

418. 11-cis retinol dehydrogenase;11-cis-retinol dehydrogenase, EC 1.1.1.315
   11C-Retinol-RALBPs + NAD+ => 11C-Retinal-RALBPs + NADH + H+  (system)
   Genes: EGW05421.1 or EGW12535.1

419. 11-cis-retinal-[retinal-binding protein]:metarhodopsin retinal transferase
   11C-Retinal-RALBPs + Metarhodopsins-II => All-trans-retinal-RALBPs + Rhodopsins  (system)
   Genes: EGV97904.1 or EGW10804.1 or EGW10807.1 or EGW10808.1

420. 11-cis-retinal-[retinal-binding protein]:metarhodopsin retinal transferase
   11C-Retinal-RALBPs + Metarhodopsins-II => All-trans-retinal-RALBPs + Rhodopsins  (system)
   Genes: EGV97904.1 or EGW10804.1 or EGW10807.1 or EGW10808.1

421. 11-cis-retinol dehydrogenase
   11-cis-retinol + NADP+ <=> 11-cis-retinal + NADPH + H+  (system)
   Genes: EGV91863.1 or EGW02736.1 or EGW13332.1 or EGW14989.1
   Evidence: PMID 12226107

422. folate reductase, EC 1.5.1.3
   Folates + NADPH + H+ => DIHYDROFOLATE-GLU-N + NADP+  (system)
   Genes: EGW11504.1

423. beta-carotene 4-monoketolase
   beta-carotene + 2 PLASTOQUINONE + H2O => echinenone + 2 Plastoquinols  (system)
   Genes: EGV99300.1
   Evidence: PMID 23220023

424. [heparan-sulfate]-6-O-sulfotransferase
   Heparan-sulfate-D-GlcNS + 3'-phosphoadenylyl-sulfate => adenosine 3',5'-bisphosphate + Heparan-GlcN-6-N-bisulfate + H+  (system)
   Genes: EGV94431.1 or EGW06465.1 or EGW11305.1

425. [heparan sulfate]-alpha-D-N-sulfoglucosamine-6-O-sulfate 3-O-sulfotransferase
   Heparan-GlcN-6-N-bisulfate + 3'-phosphoadenylyl-sulfate => adenosine 3',5'-bisphosphate + Heparan-Glc-N-3-6-trisulfate + H+  (system)
   Genes: EGW04833.1 or EGW10207.1

426. oleoyl-CoA:cholesterol O-acyltransferase, EC 2.3.1.26
   cholesterol + oleoyl-CoA => CoA + cholesteryl oleate  (system)
   Genes: EGV96019.1

427. neolactosylceramide alpha-2,6-sialyltransferase, EC 2.4.99.1
   CMP-N-acetyl-beta-neuraminate + Neolactotetraosylceramides => CMP + Ganglioside-6-LM1 + H+  (system)
   Genes: EGV98818.1 or EGW01981.1

428. RNA 5' adenylyl transferase
   5-Phospho-RNA + ATP + H+ => A-5-prime-PP-5-prime-RNA + diphosphate  (system)
   Genes: EGW05082.1

429. fatty aldehyde dehydrogenase, EC 1.2.1.3
   Fatty-Aldehydes + NAD+ + H2O => Fatty-Acids + NADH + 2 H+  (system)
   Genes: EGW01285.1 or EGW01286.1 or EGW12364.1

430. quinone reductase (thioredoxin), EC 1.17.4.4
   phylloquinone + Protein-Red-Disulfides => phylloquinol + Protein-Ox-Disulfides  (system)
   Genes: EGW12669.1

431. methionine aminopeptidase, EC 3.4.11.18
   L-methionyl-L-threonyl-Protein + H2O => L-methionine + Protein-N-terminal-L-threonine  (system)
   Genes: EGW08391.1

432. N-terminal threonine Nalpha-acetyltransferase, EC 2.3.1.255
   acetyl-CoA + Protein-N-terminal-L-threonine => CoA + H+ + Protein-N-terminal-N-Ac-L-threonine  (system)
   Genes: EGV92089.1 or EGV98965.1 or EGW07011.1 or EGW09131.1 or EGW09132.1 or EGW09134.1 or EGW10743.1
   Rhea 50517

433. Beta-Ala-His dipeptidase, EC 3.4.13.20
   carnosine + H2O => beta-alanine + L-histidine  (system)
   Genes: EGW12563.1 or EGW12564.1

434. homocarnosine synthase, EC 6.3.2.11
   4-aminobutanoate + ATP + L-histidine => ADP + homocarnosine + H+ + phosphate  (system)
   Genes: EGW12382.1 or EGW12384.1

435. L-thyroxine phenol UDP-glucuronosyltransferase, EC 2.4.1.17
   L-thyroxine + UDP-alpha-D-glucuronate => L-thyroxine phenolic beta-D-glucuronide + H+ + UDP  (system)
   Genes: EGV91482.1

436. trimethylamine monooxygenase, EC 1.14.13.148
   NADPH + oxygen + trimethylamine => NADP+ + trimethylamine N-oxide + H2O  (system)
   Genes: EGW03294.1 or EGW03295.1 or EGW09227.1 or EGW10325.1 or EGW10326.1
   Rhea 31980

437. B type 1 antigen 4-L-fucosyltransferase, EC 2.4.1.65
   GDP-beta-L-fucose + Type-1-B-antigen => GDP + H+ + Type-BLeb-antigen  (system)
   Genes: EGV93733.1 or EGV93734.1

438. 4alpha-carboxy-5alpha-cholesta-7,24-dien-3beta-ol dehydrogenase/C4-decarboxylase, EC 1.1.1.418
   4alpha-carboxy-5alpha-cholesta-7,24-dien-3beta-ol + NAD+ => CO2 + 5alpha-cholesta-7,24-dien-3-one + NADH  (system)
   Genes: EGV94139.1

439. N1,N12-diacetylspermidine oxidase, EC 1.5.3.13
   N1,N12-diacetylspermine + oxygen + H2O => 3-acetamidopropanal + N1-acetylspermidine + hydrogen peroxide  (system)
   Genes: EGW10075.1
   Evidence: PMID 16354669
   Rhea 25869

440. 4alpha-carboxy-4beta,14alpha-dimethyl-9beta,19-cyclo-5alpha-ergost-24(241)-en-3beta-ol 3-dehydrogenase;3beta-hydroxysteroid dehydrogenase / C4-decarboxylase;3beta-hydroxysteroid dehydrogenase/C4-decarboxylase, EC 1.1.1.418
   4alpha-carboxy-4beta,14alpha-dimethyl-9beta,19-cyclo-5alpha-ergost-24(241)-en-3beta-ol + NAD+ => CO2 + cycloeucalenone + NADH  (system)
   Genes: EGV94139.1

441. peptide:N-glycanase, EC 3.5.1.52
   CPD-8541 + H2O => N-acetyl-beta-glucosaminylamine + H+ + Protein-L-Aspartates  (system)
   Genes: EGV92260.1

442. alpha-linolenoyl-CoA 6-desaturase, EC 1.14.19.3
   2 FERROCYTOCHROME-B5 + alpha-linolenoyl-CoA + oxygen + 2 H+ => stearidonoyl-CoA + 2 FERRICYTOCHROME-B5 + 2 H2O  (system)
   Genes: EGW01529.1 or EGW12936.1 or EGW12937.1
   Rhea 47145

443. 3-oxo-dihomo gamma-linolenoyl-CoA synthase;3-oxo-icosatetraenoyl-CoA synthase
   stearidonoyl-CoA + malonyl-CoA + H+ => CO2 + CoA + (8Z,11Z,14Z,17Z)-3-oxoicosatetraenoyl-CoA  (system)
   Genes: EGW07637.1

444. glyoxalase III
   glyoxal + H2O => glycolate + H+  (system)
   Genes: EGV98056.1
   Rhea 51673

445. tRNA (guanine10-N2)-monomethyltransferase, EC 2.1.1.214
   Guanine10-in-tRNA + S-adenosyl-L-methionine => S-adenosyl-L-homocysteine + H+ + tRNA-Containing-N2-Methylguanine-10  (system)
   Genes: EGW06849.1

446. cis-prenyltransferase, EC 2.5.1.87
   13 isopentenyl diphosphate + (2E,6E)-farnesyl diphosphate => di-trans, poly-cis-polyprenyl diphosphate (C80) + 13 diphosphate  (system)
   Genes: EGW10185.1
   Evidence: PMID 9858571, 10908715

447. 2-dihydro-NAD oxidase, EC 1.6.3.5
   1,2-dihydro-beta-NAD + oxygen + H+ => hydrogen peroxide + NAD+  (system)
   Genes: EGW14725.1

448. albendazole monooxygenase (sulfoxide-forming), EC 1.14.14.73
   albendazole + oxygen + Red-NADPH-Hemoprotein-Reductases => ALBENDAZOLE-S-OXIDE + Ox-NADPH-Hemoprotein-Reductases + H2O  (system)

449. linoleoylethanolamide amidohydrolase, EC 3.5.1.60
   linoleoyl ethanolamide + H2O => ethanolamine + linoleate  (system)
   Genes: EGV94571.1

450. acyl-CoA synthetase;Very long-chain acyl-CoA synthetase;linoleate:CoA ligase (AMP-forming), EC 6.2.1.3
   ATP + CoA + linoleate => AMP + linoleoyl-CoA + diphosphate  (system)
   Genes: EGV98135.1 or EGW04996.1 or EGW06764.1
   Rhea 33652

451. 3-oxo-(11Z,14Z)-icosa-11,14-dienoyl-CoA synthase;(11Z,14Z)-3-oxoicosadienoyl-CoA synthase, EC 2.3.1.199
   linoleoyl-CoA + malonyl-CoA + H+ => CO2 + CoA + (11Z,14Z)-3-oxoicosadienoyl-CoA  (system)
   Genes: EGV92053.1 or EGW08122.1

452. linoleoyl-CoA:cholesterol O-acyltransferase, EC 2.3.1.26
   cholesterol + linoleoyl-CoA => CoA + cholesteryl linoleate  (system)
   Genes: EGV96019.1

453. trans-2-hexenal reductase;trans-hexenal reductase;trans-2-hexenal reducatase, EC 1.1.1.2
   NADPH + H+ + (E)-2-hexenal => NADP+ + (E)-2-hexenol  (system)
   Genes: EGW00847.1 or EGW00848.1 or EGW00852.1 or EGW12588.1
   Evidence: PMID 21169366

454. bupropion hydroxylase, EC 1.14.14.1
   bupropion + oxygen + Red-NADPH-Hemoprotein-Reductases => hydroxybupropion + Ox-NADPH-Hemoprotein-Reductases + H2O  (system)
   Genes: EGV94946.1 or EGW12120.1 or EGW12121.1 or EGW12122.1 or EGW13194.1 or EGW13195.1 or EGW14144.1 or EGW14145.1 or EGW15275.1

455. 3-oxo-lignoceroyl-CoA reductase;3-oxolignoceroyl-CoA reductase, EC 1.1.1.330
   3-oxolignoceroyl-CoA + NADPH + H+ => (3R)-3-hydroxylignoceroyl-CoA + NADP+  (system)
   Genes: EGV94125.1 or EGW13114.1
   Evidence: PMID 14004466

456. 3-hydroxy-lignoceroyl-CoA dehydratase, EC 4.2.1.134
   (3R)-3-hydroxylignoceroyl-CoA => trans-lignocer-2-enoyl-CoA + H2O  (system)
   Genes: EGV96410.1

457. trans-lignocero-2-enoyl-CoA reductase;trans-lignocer-2-enoyl-CoA reductase, EC 1.3.1.93
   trans-lignocer-2-enoyl-CoA + NADPH + H+ => lignoceroyl-CoA + NADP+  (system)
   Genes: EGW00658.1

458. C24 dihydroceramide synthase, EC 2.3.1.297
   lignoceroyl-CoA + sphinganine => CoA + N-(tetracosanoyl)-sphinganine + H+  (system)
   Genes: EGV94815.1

459. 3-methoxy-4-hydroxyphenylglycol dehydrogenase, EC 1.1.1.1
   3-methoxy-4-hydroxyphenylglycol + NAD+ <=> 3-methoxy-4-hydroxyphenylglycolaldehyde + NADH + H+  (system)
   Genes: EGW14413.1 or EGW15111.1 or EGW15117.1

460. carbonyl sulfide monooxygenase
   carbon disulfide + oxygen + Red-NADPH-Hemoprotein-Reductases => sulfinylidenemethanethione + Ox-NADPH-Hemoprotein-Reductases + H2O  (system)
   Genes: EGW02827.1

461. nicotine hydroxylase, EC 1.14.14.1
   (S)-nicotine + oxygen + Red-NADPH-Hemoprotein-Reductases => 2'-hydroxynicotine + Ox-NADPH-Hemoprotein-Reductases + H2O  (system)
   Genes: EGW06420.1 or EGW06423.1 or EGW06424.1 or EGW06425.1 or EGW06426.1 or EGW12817.1 or EGW12818.1

462. steryl ester hydrolase, EC 3.1.1.13
   ergosteryl oleate + H2O => ergosterol + oleate + H+  (system)
   Genes: EGV91921.1 or EGV91922.1 or EGV91923.1 or EGV91924.1 or EGV91927.1 or EGV91928.1 or EGV91935.1
   Evidence: PMID 10672016

463. tryptamine N-methyltransferase, EC 2.1.1.49
   S-adenosyl-L-methionine + tryptamine => S-adenosyl-L-homocysteine + N-methyltryptamine + H+  (system)
   Genes: EGV93265.1 or EGW05194.1

464. malonamate-CoA ligase
   ATP + CoA + malonamate => AMP + malonamoyl-CoA + diphosphate  (system)
   Genes: EGV99221.1
   Evidence: PMID 20534346

465. tetracosapentaenoyl-CoA 6-desaturase, EC 1.14.19.3
   (9Z,12Z,15Z,18Z,21Z)-tetracosapentaenoyl-CoA + 2 FERROCYTOCHROME-B5 + oxygen + 2 H+ => (6Z,9Z,12Z,15Z,18Z,21Z)-tetracosahexaenoyl-CoA + 2 FERRICYTOCHROME-B5 + 2 H2O  (system)
   Genes: EGW01529.1 or EGW12936.1 or EGW12937.1

466. (6Z,9Z,12Z,15Z,18Z,21Z)-tetracosahexaenoyl-CoA oxidase, EC 1.3.3.6
   (6Z,9Z,12Z,15Z,18Z,21Z)-tetracosahexaenoyl-CoA + oxygen => (2E,6Z,9Z,12Z,15Z,18Z,21Z)-tetracosaheptaenoyl-CoA + hydrogen peroxide  (system)
   Genes: EGW04673.1

467. (2E,6Z,9Z,12Z,15Z,18Z,21Z)-tetracosaheptaenoyl-CoA hydratase, EC 4.2.1.17
   (2E,6Z,9Z,12Z,15Z,18Z,21Z)-tetracosaheptaenoyl-CoA + H2O => (3S,6Z,9Z,12Z,15Z,18Z,21Z)-3-hydroxytetracosahexaenoyl-CoA  (system)
   Genes: EGV95900.1

468. (3S)-hydroxy-(6Z,9Z,12Z,15Z,18Z,21Z)-tetracosahexaenoyl-CoA dehydrogenase
   (3S,6Z,9Z,12Z,15Z,18Z,21Z)-3-hydroxytetracosahexaenoyl-CoA + NAD+ => (6Z,9Z,12Z,15Z,18Z,21Z)-3-oxotetracosahexaenoyl-CoA + NADH + H+  (system)
   Genes: EGV95900.1
   Evidence: PMID 20558530

469. 3-oxohexacosahexaenoyl-CoA synthase, EC 2.3.1.199
   (6Z,9Z,12Z,15Z,18Z,21Z)-tetracosahexaenoyl-CoA + malonyl-CoA + H+ => CO2 + CoA + (8Z,11Z,14Z,17Z,20Z,23Z)-3-oxohexacosahexaenoyl-CoA  (system)
   Genes: EGV95048.1

470. phosphatidyl-N-dimethylethanolamine N-methyltransferase, EC 2.1.1.71
   CPD-160 + S-adenosyl-L-methionine => S-adenosyl-L-homocysteine + PHOSPHATIDYLCHOLINE + H+  (system)
   Genes: EGV98953.1
   Rhea 32740

471. sphingomyelin synthase, EC 2.7.8.27
   N-Acylsphingosine + PHOSPHATIDYLCHOLINE => DIACYLGLYCEROL + N-acyl-sphingosylphosphorylcholine  (system)
   Genes: EGV97821.1 or EGW01193.1 or EGW07353.1

472. phosphatidyl phospholipase B
   PHOSPHATIDYLCHOLINE + 2 H2O => 2 Carboxylates + sn-glycero-3-phosphocholine + 2 H+  (system)
   Genes: EGW07285.1
   Evidence: PMID 15044461, 15611060, 16731034